One subsystem of Path2Models BMID000000140282, a genome-scale metabolic model of Magnetococcus sp. (strain MC-1): 41 reactions and 35 genes.
The model assigns no subsystems; reactions are grouped by the KEGG pathway of their KEGG reaction, so a group may be only a fragment of its pathway. Arrows are two-way because the pipeline did not curate directions.

- UDP + ADP <=> ATP + UMP(2-) in the intracellular. ATP:UMP phosphotransferase (EC 2.7.4.14, 2.7.4.22, 2.7.4.25, 2.7.4.4), encoded by Mmc1_1842 or Mmc1_0173.
- uracil + 5-phosphoribosyl diphosphate <=> diphosphate(3-) + UMP(2-) in the intracellular. UMP:diphosphate phospho-alpha-D-ribosyltransferase (EC 2.4.2.9), encoded by Mmc1_0104.
- orotate + 5-phosphoribosyl diphosphate <=> diphosphate(3-) + orotidine 5'-phosphate(3-) in the intracellular. Orotidine-5'-phosphate:diphosphate phospho-alpha-D-ribosyl-transferase (EC 2.4.2.10), encoded by Mmc1_3732.
- H(+) + orotidine 5'-phosphate(3-) <=> CO(2) + UMP(2-) in the intracellular. orotidine-5'-phosphate carboxy-lyase (UMP-forming) (EC 4.1.1.23), encoded by Mmc1_0514.
- H2O + UMP(2-) <=> uridine + phosphate in the intracellular. Uridine 5'-monophosphate phosphohydrolase (EC 3.1.3.1, 3.1.3.2, 3.1.3.25, 3.1.3.31, 3.1.3.5, 3.1.4.16), encoded by Mmc1_0373.
- H2O + UDP-D-glucose(2-) <=> 2 H(+) + UMP(2-) + alpha-D-glucose 1-phosphate(2-) in the intracellular. UDP-glucose glucophosphohydrolase (EC 3.6.1.45, 3.6.1.8, 3.6.1.9), encoded by Mmc1_3102.
- H(+) + diphosphate(3-) + UMP(2-) <=> UTP (3-) + H2O in the intracellular. Uridine triphosphate pyrophosphohydrolase (EC 3.1.3.31, 3.1.4.1, 3.6.1.19, 3.6.1.23, 3.6.1.8, 3.6.1.9), encoded by Mmc1_3102 or Mmc1_3009.
- diphosphate(3-) + A 3'-phosphopolynucleotide <=> UTP (3-) + A 3'-phosphopolynucleotide in the intracellular. UTP:RNA uridylyltransferase (EC 2.7.7.48, 2.7.7.52, 2.7.7.6), encoded by Mmc1_0252 or Mmc1_0840 or Mmc1_0841 or Mmc1_0872.
- UDP + A 3'-phosphopolynucleotide <=> A 3'-phosphopolynucleotide + phosphate in the intracellular. polyribonucleotide:phosphate uridylyltransferase (EC 2.7.7.8), encoded by Mmc1_3722.
- A 3'-phosphopolynucleotide + CTP(3-) <=> diphosphate(3-) + A 3'-phosphopolynucleotide in the intracellular. CTP:RNA cytidylyltransferase (DNA-directed) (EC 2.7.7.48, 2.7.7.6), encoded by Mmc1_0252 or Mmc1_0840 or Mmc1_0841 or Mmc1_0872.
- CDP + A 3'-phosphopolynucleotide <=> A 3'-phosphopolynucleotide + phosphate in the intracellular. polyribonucleotide:phosphate cytidylyltransferase (EC 2.7.7.8), encoded by Mmc1_3722.
- diphosphate(3-) + DNA <=> dCTP(3-) + DNA in the intracellular. Deoxycytidine triphosphate:DNA deoxynucleotidyltransferase (DNA-directed) (EC 2.7.7.7), encoded by Mmc1_0002 or Mmc1_0028 or Mmc1_1044 or Mmc1_1738 or Mmc1_1869 or Mmc1_2675 or Mmc1_3229 or Mmc1_3261 or Mmc1_3379.
- H(+) + ATP + dCDP <=> dCTP(3-) + ADP in the intracellular. ATP:dCDP phosphotransferase (EC 2.7.4.6), encoded by Mmc1_2992.
- diphosphate(3-) + DNA <=> dTTP(3-) + DNA in the intracellular. deoxythymidine triphosphate:DNA deoxynucleotidyltransferase (DNA-directed) (EC 2.7.7.7), encoded by Mmc1_0002 or Mmc1_0028 or Mmc1_1044 or Mmc1_1738 or Mmc1_1869 or Mmc1_2675 or Mmc1_3229 or Mmc1_3261 or Mmc1_3379.
- H(+) + dTDP + ATP <=> dTTP(3-) + ADP in the intracellular. ATP:dTDP phosphotransferase (EC 2.7.4.6), encoded by Mmc1_2992.
- H2O + dUTP(3-) <=> H(+) + diphosphate(3-) + dUMP in the intracellular. dUTP nucleotidohydrolase (EC 3.6.1.19, 3.6.1.23), encoded by Mmc1_3419 or Mmc1_3009.
- H(+) + (6R)-5,10-methylenetetrahydrofolate + dUMP + NADPH <=> dTMP + NADP(+) + (6S)-5,6,7,8-tetrahydrofolate in the intracellular. 5,10-methylenetetrahydrofolate,NADPH:dUMP C-methyltransferase (EC 2.1.1.148), encoded by Mmc1_0404.
- dTDP + ADP <=> dTMP + ATP in the intracellular. ATP:dTMP phosphotransferase (EC 2.7.4.12, 2.7.4.9), encoded by Mmc1_1870.
- H2O + dTMP <=> thymidine + phosphate in the intracellular. Thymidylate 5'-phosphohydrolase (EC 3.1.3.35, 3.1.3.5), encoded by Mmc1_0373.
- H(+) + thioredoxin disulfide + NADPH <=> thioredoxin + NADP(+) in the intracellular. NADPH:oxidized-thioredoxin oxidoreductase (EC 1.6.4.5, 1.8.1.9), encoded by Mmc1_0414.
- thioredoxin + UDP <=> thioredoxin disulfide + H2O + dUDP in the intracellular. 2'-Deoxyuridine 5'-diphosphate:oxidized-thioredoxin 2'-oxidoreductase (EC 1.17.4.1), encoded by Mmc1_3489.
- H(+) + ATP + dUDP <=> dUTP(3-) + ADP in the intracellular. ATP:dUDP phosphotransferase (EC 2.7.4.6), encoded by Mmc1_2992.
- dUDP + ADP <=> dUMP + ATP in the intracellular. ATP:dUMP phosphotransferase (EC 2.7.4.14, 2.7.4.22, 2.7.4.25, 2.7.4.4, 2.7.4.9, 2.7.4.-), encoded by Mmc1_1870.
- H(+) + H2O + dCMP(2-) <=> NH4(+) + dUMP in the intracellular. dCMP aminohydrolase (EC 3.5.4.12, 3.5.4.14), encoded by Mmc1_1393.
- 2 H(+) + CTP(3-) + ADP + phosphate <=> UTP (3-) + NH4(+) + ATP in the intracellular. UTP:ammonia ligase (ADP-forming) (EC 6.3.4.2), encoded by Mmc1_1557.
- H(+) + UDP + ATP <=> UTP (3-) + ADP in the intracellular. ATP:UDP phosphotransferase (EC 2.7.4.6), encoded by Mmc1_2992.
- 2 H(+) + CTP(3-) + ADP + L-glutamate + phosphate <=> UTP (3-) + H2O + ATP + L-glutamine zwitterion in the intracellular. UTP:L-glutamine amido-ligase (ADP-forming) (EC 6.3.4.2), encoded by Mmc1_1557.
- H2O + 2 ATP + L-glutamine zwitterion + bicarbonate <=> 2 H(+) + carbamoyl phosphate(2-) + 2 ADP + L-glutamate + phosphate in the intracellular. hydrogen-carbonate:L-glutamine amido-ligase (ADP-forming, carbamate-phosphorylating) (EC 6.3.5.5), encoded by Mmc1_3018 or Mmc1_3019.
- H(+) + N-carbamoyl-L-aspartate(2-) + phosphate <=> carbamoyl phosphate(2-) + L-aspartate(1-) in the intracellular. carbamoyl-phosphate:L-aspartate carbamoyltransferase (EC 2.1.3.2), encoded by Mmc1_0103.
- thioredoxin + CDP <=> thioredoxin disulfide + H2O + dCDP in the intracellular. 2'-Deoxycytidine diphosphate:oxidized-thioredoxin 2'-oxidoreductase (EC 1.17.4.1), encoded by Mmc1_3489.
- dCDP + ADP <=> dCMP(2-) + ATP in the intracellular. ATP:dCMP phosphotransferase (EC 2.7.4.14, 2.7.4.25, 2.7.4.-), encoded by Mmc1_0173.
- H2O + dCMP(2-) <=> 2'-deoxycytidine + phosphate in the intracellular. 2'-Deoxycytidine 5'-monophosphate phosphohydrolase (EC 3.1.3.-, 3.1.3.5), encoded by Mmc1_0373.
- H2O + dCDP <=> H(+) + dCMP(2-) + phosphate in the intracellular. dCDP nucleotidohydrolase (EC 3.6.1.12, 3.6.1.15, 3.6.1.19, 3.6.1.6, 3.6.1.9), encoded by Mmc1_0173.
- H2O + CTP(3-) <=> H(+) + diphosphate(3-) + CMP in the intracellular. CTP diphosphohydrolase (diphosphate-forming) (EC 3.6.1.-, 3.6.1.19, 3.6.1.8), encoded by Mmc1_3102.
- orotate + succinate(2-) <=> (S)-dihydroorotate + fumarate(2-) in the intracellular. (S)-dihydroorotate:fumarate oxidoreductase (EC 1.3.98.1), encoded by Mmc1_3426.
- H2O + (S)-dihydroorotate <=> H(+) + N-carbamoyl-L-aspartate(2-) in the intracellular. (S)-dihydroorotate amidohydrolase (EC 3.5.2.3), encoded by Mmc1_0102.
- orotate + a quinol <=> a quinone + (S)-dihydroorotate in the intracellular. (S)-dihydroorotate:quinone oxidoreductase (EC 1.3.5.2), encoded by Mmc1_3426.
- H(+) + NADH(2-) + orotate <=> (S)-dihydroorotate + NAD(+) in the intracellular. (S)-dihydroorotate:NAD+ oxidoreductase (EC 1.3.1.14, 1.3.3.2, 1.3.99.11), encoded by Mmc1_3426.
- H(+) + CDP + ATP <=> CTP(3-) + ADP in the intracellular. ATP:CDP phosphotransferase (EC 2.7.4.3, 2.7.4.6), encoded by Mmc1_2992.
- CDP + ADP <=> ATP + CMP in the intracellular. ATP:CMP phosphotransferase (EC 2.7.4.14, 2.7.4.25, 2.7.4.3), encoded by Mmc1_0173.
- H2O + CMP <=> cytidine + phosphate in the intracellular. Cytidine-5'-monophosphate phosphohydrolase (EC 3.1.3.1, 3.1.3.2, 3.1.3.5), encoded by Mmc1_0373.

Subsystem: Pyrimidine metabolism